One subsystem of AGORA2 Staphylococcus aureus subsp aureus CIGC341D, a genome-scale metabolic model of Staphylococcus aureus subsp aureus CIGC341D, version 2.01: 3 reactions and 6 genes.

1. prephenate dehydrogenase, EC 1.3.1.12
   Nicotinamide adenine dinucleotide + Prephenate => 3-(4-hydroxyphenyl)pyruvate + Carbon dioxide + Nicotinamide adenine dinucleotide - reduced  (cytosol)
   Genes: 931456.3.2145_15.peg
   MetaNetX MNXR4402

2. Tyrosine Transaminase, EC 2.6.1.1, 2.6.1.5, 2.6.1.57, 2.6.1.9
   2-Oxoglutarate + L-tyrosine <=> 3-(4-hydroxyphenyl)pyruvate + L-glutamate  (cytosol)
   Genes: 931456.3.1353_17.peg or 931456.3.2800_21.peg or 931456.3.379_21.peg or 931456.3.380_21.peg
   KEGG R00734; MetaNetX MNXR105000

3. PrephenateNADP+ oxidoreductase(decarboxylating), EC 1.3.1.13
   Nicotinamide adenine dinucleotide phosphate + Prephenate => 3-(4-hydroxyphenyl)pyruvate + Carbon dioxide + Nicotinamide adenine dinucleotide phosphate - reduced  (cytosol)
   Genes: DH45_RS15080
   MetaNetX MNXR4403

Subsystem: Tyrosine metabolism